Lysine biosynthesis in Chlamydia trachomatis L2b/CV204
Subsystem of Path2Models BMID000000142312, a genome-scale metabolic model of Chlamydia trachomatis L2b/CV204. It holds 12 reactions and 16 genes.
The model assigns no subsystems; reactions are grouped by the KEGG pathway of their KEGG reaction, so a group may be only a fragment of its pathway. Arrows are two-way because the pipeline did not curate directions.

reaction | equation | compartment | EC | gene rule | PMID
MNXR861_i: ATP:L-aspartate 4-phosphotransferase | ATP + L-aspartate(1-) ⇌ 4-phosphonato-L-aspartic acid(2-) + ADP | intracellular | 2.7.2.4 | L2BCV204_00375 or MetaCyc_GJU4_383_MONOMER or MetaCyc_GJU4_713_MONOMER | -
MNXR832_i: L-Aspartate-4-semialdehyde:NADP+ oxidoreductase (phosphorylating) | H(+) + 4-phosphonato-L-aspartic acid(2-) + NADPH ⇌ L-aspartate 4-semialdehyde + NADP(+) + phosphate | intracellular | 1.2.1.11 | L2BCV204_00376 or MetaCyc_GJU4_384_MONOMER | -
MNXR61396_i: L-aspartate-4-semialdehyde hydro-lyase [adding pyruvate and cyclizing; (2S,4S)-4-hydroxy-2,3,4,5-tetrahydrodipicolinate-forming] | pyruvate + L-aspartate 4-semialdehyde ⇌ H(+) + H2O + (4S)-4-hydroxy-2,3,4,5-tetrahydro-(2S)-dipicolinate | intracellular | 4.3.3.-, 4.3.3.7 | L2BCV204_00374 or MetaCyc_GJU4_382_MONOMER | -
MNXR3045_i: L-homoserine:NADP+ oxidoreductase | H(+) + L-aspartate 4-semialdehyde + NADPH ⇌ L-homoserine zwitterion + NADP(+) | intracellular | 1.1.1.3 | MetaCyc_GJU4_383_MONOMER | -
MNXR1556_i: 2,3,4,5-Tetrahydrodipicolinate:NADP+ oxidoreductase | H(+) + NADPH + (S)-2,3-dihydrodipicolinate ⇌ (S)-2,3,4,5-tetrahydrodipicolinate(2-) + NADP(+) | intracellular | 1.3.1.26 | L2BCV204_00377 | -
MNXR33992_i: LL-2,6-diaminoheptanedioate:2-oxoglutarate aminotransferase | H(+) + H2O + (S)-2,3,4,5-tetrahydrodipicolinate(2-) + L-glutamate ⇌ 2-oxoglutarate + (2S,6S)-2,6-diaminopimelic acid dizwitterion | intracellular | 2.6.1.83 | L2BCV204_00404 or MetaCyc_GJU4_412_MONOMER | -
MNXR1432_i: LL-2,6-Diaminoheptanedioate 2-epimerase | (2S,6S)-2,6-diaminopimelic acid dizwitterion ⇌ meso-2,6-diaminopimelic acid dizwitterion | intracellular | 5.1.1.7 | L2BCV204_00448 or MetaCyc_GJU4_456_MONOMER | -
MNXR5186_i: UDP-N-acetylmuramoyl-L-alanyl-D-glutamate:(L)-meso-2,6-diaminoheptanedioate gamma-ligase (ADP-forming) | H(+) + UDP-N-acetylmuramoyl-L-alanyl-D-gamma-glutamyl-meso-2,6-diaminoheptanedioate(4-) + ADP + phosphate ⇌ ATP + meso-2,6-diaminopimelic acid dizwitterion + UDP-N-acetylmuramoyl-L-alanyl-D-glutamate(4-) | intracellular | 6.3.2.13 | L2BCV204_00274 or MetaCyc_GJU4_283_MONOMER | -
MNXR1430_i: meso-2,6-diaminoheptanedioate carboxy-lyase (L-lysine-forming) | H(+) + meso-2,6-diaminopimelic acid dizwitterion ⇌ CO(2) + L-lysinium(1+) | intracellular | 4.1.1.20 | - | -
MNXR15595_i: 2,3,4,5-Tetrahydrodipicolinate:NAD+ oxidoreductase | H(+) + NADH(2-) + (S)-2,3-dihydrodipicolinate ⇌ (S)-2,3,4,5-tetrahydrodipicolinate(2-) + NAD(+) | intracellular | 1.3.1.26 | L2BCV204_00377 | -
MNXR15641_i: R04336 | H(+) + H2O + (S)-2,3,4,5-tetrahydrodipicolinate(2-) ⇌ (S)-2-amino-6-oxopimelate | intracellular | 3.5.99.- | - | -
MNXR5251_i: UDP-N-acetylmuramoyl-L-alanyl-D-glutamyl-meso-2,6-diaminoheptanedioate:D-alanyl-D-alanine ligase(ADP-forming) | H(+) + UDP-N-acetylmuramoyl-L-alanyl-D-glutamyl-6-carboxy-L-lysyl-D-alanyl-D-alanine + ADP + phosphate ⇌ UDP-N-acetylmuramoyl-L-alanyl-D-gamma-glutamyl-meso-2,6-diaminoheptanedioate(4-) + ATP + D-alanyl-D-alanine | intracellular | 6.3.2.10, 6.3.2.15 | L2BCV204_00804 or MetaCyc_GJU4_805_MONOMER | -